# Protein export - Caloramator sp. Dgby_cultured_2
KEGG pathway cald03060
Organism: Caloramator sp. Dgby_cultured_2 (Prokaryotes > Bacteria > Clostridia > Caloramator)
The steps and any description are KEGG's general ones. This genome's genes are matched to them by orthology.
Class: Genetic Information Processing > Folding, sorting and degradation

[Genes]
secY (PWK10_01315): preprotein translocase subunit SecY [K03076]
secE (PWK10_01140): preprotein translocase subunit SecE [K03073]
secG (PWK10_04610): preprotein translocase subunit SecG [K03075]
secD (PWK10_08885): protein translocase subunit SecD [K03072]
secF (PWK10_08880): protein translocase subunit SecF [K03074]
yidC (PWK10_15335): membrane protein insertase YidC [K03217]
secA (PWK10_13275): preprotein translocase subunit SecA [K03070; EC 7.4.2.8]
ffs (PWK10_17105): signal recognition particle sRNA large type [K01983]
ftsY (PWK10_06460): signal recognition particle-docking protein FtsY [K03110]
lspA (PWK10_03065): signal peptidase II [K03101; EC 3.4.23.36]
lspA (PWK10_06770): signal peptidase II [K03101; EC 3.4.23.36]
PWK10_14160: signal peptidase I [K13280; EC 3.4.21.89]
